One subsystem of AGORA 1.03 Leminorella grimontii ATCC 33999 = DSM 5078, a genome-scale metabolic model of Leminorella grimontii ATCC 33999 = DSM 5078: 8 reactions and 11 genes.

1. Alanyl Aminopeptidase (Cys-Gly), EC 3.4.11.1, 3.4.11.2, 3.4.11.23
   L-cysteinylglycine + H2O -> L-cysteine + Glycine  (cytosol)
   Genes: g.206563.CDS.1513 or g.206563.CDS.1408 or g.206563.CDS.2555 or g.206563.CDS.3453 or g.206563.CDS.1245 or g.206563.CDS.1773 or g.206563.CDS.1245

2. Gamma-Glutamylcysteine Synthetase, EC 6.3.2.2
   ATP + L-cysteine + L-glutamate(1-) -> ADP + gamma-L-Glutamyl-L-cysteine + H+ + phosphate  (cytosol)
   Genes: g.206563.CDS.1348

3. Glutathione Synthetase, EC 6.3.2.3
   ATP + gamma-L-Glutamyl-L-cysteine + Glycine -> ADP + Reduced glutathione + H+ + phosphate  (cytosol)
   Genes: g.206563.CDS.3012

4. glutathione disulfide reductase
   2 Reduced glutathione + NADP+ <-> Oxidized glutathione + H+ + NADPH  (cytosol)
   Genes: g.206563.CDS.974

5. 5-Oxoproline Amidohydrolase (ATP-Hydrolysing) (Ir)
   5-oxoprolinate + ATP + 2 H2O -> ADP + L-glutamate(1-) + H+ + phosphate  (cytosol)
   Genes: g.206563.CDS.3052

6. (5-Glutamyl)-peptide:amino-acid 5-glutamyltransferase
   L-3-Cyanoalanine + L-glutamate(1-) + H+ <-> gamma-Glutamyl-beta-cyanoalanine + H2O  (cytosol)
   Genes: g.206563.CDS.1859

7. (5-Glutamyl)-peptide:amino-acid 5-glutamyltransferase
   L-3-Cyanoalanine + L-glutamate(1-) + 2 H+ -> gamma-Glutamyl-3-aminopropiononitrile + CO2 + H2O  (cytosol)
   Genes: g.206563.CDS.1859

8. Gamma-glutamyltransferase
   L-cysteinylglycine + L-glutamate(1-) -> Reduced glutathione + H2O  (cytosol)
   Genes: g.206563.CDS.1859

Subsystem: Glutathione metabolism